Pathway: Metabolic pathways - Nocardioides aromaticivorans (part 1 of 8)
KEGG pathway naro01100
Organism: Nocardioides aromaticivorans (Prokaryotes > Bacteria > Actinomycetota > Nocardioides)
The steps and any description are KEGG's general ones. This genome's genes are matched to them by orthology.
Class: Pathway map

beta-Oxidation (module M00087, complete in this genome)
Step 1: Palmitoyl-CoA <=> trans-Hexadec-2-enoyl-CoA. Palmitoyl-CoA + FAD <=> trans-Hexadec-2-enoyl-CoA + FADH2 (R01279, EC 1.3.3.6, 1.3.8.7, 1.3.8.8). Catalysed by acyl-CoA oxidase: CFH99_02840; acyl-CoA dehydrogenase: CFH99_01260, CFH99_02090, CFH99_02775, CFH99_04300, CFH99_12810, CFH99_15325, CFH99_22950, CFH99_24495; long-chain-acyl-CoA dehydrogenase: CFH99_12855, CFH99_19170, CFH99_23525.
Step 2: trans-Hexadec-2-enoyl-CoA <=> (S)-3-Hydroxyhexadecanoyl-CoA. (S)-3-Hydroxyhexadecanoyl-CoA <=> trans-Hexadec-2-enoyl-CoA + H2O (R04738, EC 4.2.1.17). Catalysed by enoyl-CoA hydratase: CFH99_08870, CFH99_16765; 3-hydroxyacyl-CoA dehydrogenase / enoyl-CoA hydratase / 3-hydroxybutyryl-CoA epimerase: CFH99_01080.
Step 3: (S)-3-Hydroxyhexadecanoyl-CoA <=> 3-Oxopalmitoyl-CoA. (S)-3-Hydroxyhexadecanoyl-CoA + NAD+ <=> 3-Oxopalmitoyl-CoA + NADH + H+ (R04737, EC 1.1.1.35). Catalysed by 3-hydroxyacyl-CoA dehydrogenase / enoyl-CoA hydratase / 3-hydroxybutyryl-CoA epimerase: CFH99_01080.
Step 4: 3-Oxopalmitoyl-CoA <=> Tetradecanoyl-CoA + Acetyl-CoA. Tetradecanoyl-CoA + Acetyl-CoA <=> CoA + 3-Oxopalmitoyl-CoA (R03991, EC 2.3.1.16). Catalysed by acetyl-CoA acyltransferase: CFH99_13395, CFH99_13465, CFH99_04680, CFH99_08940.
Step 5: Tetradecanoyl-CoA <=> trans-Tetradec-2-enoyl-CoA. Tetradecanoyl-CoA + FAD <=> trans-Tetradec-2-enoyl-CoA + FADH2 (R03990, EC 1.3.3.6, 1.3.8.7, 1.3.8.8). Catalysed by acyl-CoA oxidase: CFH99_02840; acyl-CoA dehydrogenase: CFH99_01260, CFH99_02090, CFH99_02775, CFH99_04300, CFH99_12810, CFH99_15325, CFH99_22950, CFH99_24495; long-chain-acyl-CoA dehydrogenase: CFH99_12855, CFH99_19170, CFH99_23525.
Step 6: trans-Tetradec-2-enoyl-CoA <=> (S)-3-Hydroxytetradecanoyl-CoA. (S)-3-Hydroxytetradecanoyl-CoA <=> trans-Tetradec-2-enoyl-CoA + H2O (R04740, EC 4.2.1.17). Catalysed by enoyl-CoA hydratase: CFH99_08870, CFH99_16765; 3-hydroxyacyl-CoA dehydrogenase / enoyl-CoA hydratase / 3-hydroxybutyryl-CoA epimerase: CFH99_01080.
Step 7: (S)-3-Hydroxytetradecanoyl-CoA <=> 3-Oxotetradecanoyl-CoA. (S)-3-Hydroxytetradecanoyl-CoA + NAD+ <=> 3-Oxotetradecanoyl-CoA + NADH (R04739, EC 1.1.1.35). Catalysed by 3-hydroxyacyl-CoA dehydrogenase / enoyl-CoA hydratase / 3-hydroxybutyryl-CoA epimerase: CFH99_01080.
Step 8: 3-Oxotetradecanoyl-CoA <=> Lauroyl-CoA + Acetyl-CoA. Lauroyl-CoA + Acetyl-CoA <=> CoA + 3-Oxotetradecanoyl-CoA (R03858, EC 2.3.1.16). Catalysed by acetyl-CoA acyltransferase: CFH99_13395, CFH99_13465, CFH99_04680, CFH99_08940.
Step 9: Lauroyl-CoA <=> 2-trans-Dodecenoyl-CoA. Lauroyl-CoA + FAD <=> 2-trans-Dodecenoyl-CoA + FADH2 (R03857, EC 1.3.3.6, 1.3.8.7, 1.3.8.8). Catalysed by acyl-CoA oxidase: CFH99_02840; acyl-CoA dehydrogenase: CFH99_01260, CFH99_02090, CFH99_02775, CFH99_04300, CFH99_12810, CFH99_15325, CFH99_22950, CFH99_24495; long-chain-acyl-CoA dehydrogenase: CFH99_12855, CFH99_19170, CFH99_23525.
Step 10: 2-trans-Dodecenoyl-CoA <=> (S)-3-Hydroxydodecanoyl-CoA. (S)-3-Hydroxydodecanoyl-CoA <=> 2-trans-Dodecenoyl-CoA + H2O (R04170, EC 4.2.1.17). Catalysed by enoyl-CoA hydratase: CFH99_08870, CFH99_16765; 3-hydroxyacyl-CoA dehydrogenase / enoyl-CoA hydratase / 3-hydroxybutyryl-CoA epimerase: CFH99_01080.
Step 11: (S)-3-Hydroxydodecanoyl-CoA <=> 3-Oxododecanoyl-CoA. (S)-3-Hydroxydodecanoyl-CoA + NAD+ <=> 3-Oxododecanoyl-CoA + NADH + H+ (R04741, EC 1.1.1.35). Catalysed by 3-hydroxyacyl-CoA dehydrogenase / enoyl-CoA hydratase / 3-hydroxybutyryl-CoA epimerase: CFH99_01080.
Step 12: 3-Oxododecanoyl-CoA <=> Decanoyl-CoA + Acetyl-CoA. Decanoyl-CoA + Acetyl-CoA <=> CoA + 3-Oxododecanoyl-CoA (R04742, EC 2.3.1.16). Catalysed by acetyl-CoA acyltransferase: CFH99_13395, CFH99_13465, CFH99_04680, CFH99_08940.
Step 13: Decanoyl-CoA <=> trans-Dec-2-enoyl-CoA. Decanoyl-CoA + FAD <=> trans-Dec-2-enoyl-CoA + FADH2 (R04754, EC 1.3.3.6, 1.3.8.7, 1.3.8.8). Catalysed by acyl-CoA oxidase: CFH99_02840; acyl-CoA dehydrogenase: CFH99_01260, CFH99_02090, CFH99_02775, CFH99_04300, CFH99_12810, CFH99_15325, CFH99_22950, CFH99_24495; long-chain-acyl-CoA dehydrogenase: CFH99_12855, CFH99_19170, CFH99_23525.
Step 14: trans-Dec-2-enoyl-CoA <=> (S)-Hydroxydecanoyl-CoA. (S)-Hydroxydecanoyl-CoA <=> trans-Dec-2-enoyl-CoA + H2O (R04744, EC 4.2.1.17). Catalysed by enoyl-CoA hydratase: CFH99_08870, CFH99_16765; 3-hydroxyacyl-CoA dehydrogenase / enoyl-CoA hydratase / 3-hydroxybutyryl-CoA epimerase: CFH99_01080.
Step 15: (S)-Hydroxydecanoyl-CoA <=> 3-Oxodecanoyl-CoA. Reaction R04743. No gene is listed for this step.
Step 16: 3-Oxodecanoyl-CoA <=> Octanoyl-CoA + Acetyl-CoA. Octanoyl-CoA + Acetyl-CoA <=> CoA + 3-Oxodecanoyl-CoA (R03778, EC 2.3.1.16). Catalysed by acetyl-CoA acyltransferase: CFH99_13395, CFH99_13465, CFH99_04680, CFH99_08940.
Step 17: Octanoyl-CoA <=> trans-Oct-2-enoyl-CoA. Octanoyl-CoA + FAD <=> trans-Oct-2-enoyl-CoA + FADH2 (R03777, EC 1.3.3.6, 1.3.8.7, 1.3.8.8). Catalysed by acyl-CoA oxidase: CFH99_02840; acyl-CoA dehydrogenase: CFH99_01260, CFH99_02090, CFH99_02775, CFH99_04300, CFH99_12810, CFH99_15325, CFH99_22950, CFH99_24495; long-chain-acyl-CoA dehydrogenase: CFH99_12855, CFH99_19170, CFH99_23525.
Step 18: trans-Oct-2-enoyl-CoA <=> (S)-3-Hydroxyoctanoyl-CoA. (S)-3-Hydroxyoctanoyl-CoA <=> trans-Oct-2-enoyl-CoA + H2O (R04746, EC 4.2.1.17). Catalysed by enoyl-CoA hydratase: CFH99_08870, CFH99_16765; 3-hydroxyacyl-CoA dehydrogenase / enoyl-CoA hydratase / 3-hydroxybutyryl-CoA epimerase: CFH99_01080.
Step 19: (S)-3-Hydroxyoctanoyl-CoA <=> 3-Oxooctanoyl-CoA. (S)-3-Hydroxyoctanoyl-CoA + NAD+ <=> 3-Oxooctanoyl-CoA + NADH + H+ (R04745, EC 1.1.1.35). Catalysed by 3-hydroxyacyl-CoA dehydrogenase / enoyl-CoA hydratase / 3-hydroxybutyryl-CoA epimerase: CFH99_01080.
Step 20: 3-Oxooctanoyl-CoA <=> Hexanoyl-CoA + Acetyl-CoA. Hexanoyl-CoA + Acetyl-CoA <=> CoA + 3-Oxooctanoyl-CoA (R04747, EC 2.3.1.16). Catalysed by acetyl-CoA acyltransferase: CFH99_13395, CFH99_13465, CFH99_04680, CFH99_08940.
Step 21: Hexanoyl-CoA <=> trans-Hex-2-enoyl-CoA. Hexanoyl-CoA + FAD <=> trans-Hex-2-enoyl-CoA + FADH2 (R04751, EC 1.3.3.6, 1.3.8.7, 1.3.8.8). Catalysed by acyl-CoA oxidase: CFH99_02840; acyl-CoA dehydrogenase: CFH99_01260, CFH99_02090, CFH99_02775, CFH99_04300, CFH99_12810, CFH99_15325, CFH99_22950, CFH99_24495; long-chain-acyl-CoA dehydrogenase: CFH99_12855, CFH99_19170, CFH99_23525.
Step 22: trans-Hex-2-enoyl-CoA <=> (S)-Hydroxyhexanoyl-CoA. (S)-Hydroxyhexanoyl-CoA <=> trans-Hex-2-enoyl-CoA + H2O (R04749, EC 4.2.1.17). Catalysed by enoyl-CoA hydratase: CFH99_08870, CFH99_16765; 3-hydroxyacyl-CoA dehydrogenase / enoyl-CoA hydratase / 3-hydroxybutyryl-CoA epimerase: CFH99_01080.
Step 23: (S)-Hydroxyhexanoyl-CoA <=> 3-Oxohexanoyl-CoA. (S)-Hydroxyhexanoyl-CoA + NAD+ <=> 3-Oxohexanoyl-CoA + NADH + H+ (R04748, EC 1.1.1.35). Catalysed by 3-hydroxyacyl-CoA dehydrogenase / enoyl-CoA hydratase / 3-hydroxybutyryl-CoA epimerase: CFH99_01080.
Step 24: 3-Oxohexanoyl-CoA <=> Butanoyl-CoA + Acetyl-CoA. Acetyl-CoA + Butanoyl-CoA <=> CoA + 3-Oxohexanoyl-CoA (R01177, EC 2.3.1.16, 2.3.1.9). Catalysed by acetyl-CoA C-acetyltransferase: CFH99_01075, CFH99_04325, CFH99_08100, CFH99_10055, CFH99_11450, CFH99_13350, CFH99_13395, CFH99_13465; acetyl-CoA acyltransferase: CFH99_13395, CFH99_13465, CFH99_04680, CFH99_08940.
Step 25: Butanoyl-CoA <=> Crotonoyl-CoA. Butanoyl-CoA + FAD <=> FADH2 + Crotonoyl-CoA (R01175, EC 1.3.3.6, 1.3.8.7). Catalysed by acyl-CoA oxidase: CFH99_02840; acyl-CoA dehydrogenase: CFH99_01260, CFH99_02090, CFH99_02775, CFH99_04300, CFH99_12810, CFH99_15325, CFH99_22950, CFH99_24495.
Step 26: Crotonoyl-CoA <=> (S)-3-Hydroxybutanoyl-CoA. (S)-3-Hydroxybutanoyl-CoA <=> Crotonoyl-CoA + H2O (R03026, EC 4.2.1.17). Catalysed by enoyl-CoA hydratase: CFH99_08870, CFH99_16765; 3-hydroxyacyl-CoA dehydrogenase / enoyl-CoA hydratase / 3-hydroxybutyryl-CoA epimerase: CFH99_01080.
Step 27: (S)-3-Hydroxybutanoyl-CoA <=> Acetoacetyl-CoA. (S)-3-Hydroxybutanoyl-CoA + NAD+ <=> Acetoacetyl-CoA + NADH + H+ (R01975, EC 1.1.1.35). Catalysed by 3-hydroxyacyl-CoA dehydrogenase / enoyl-CoA hydratase / 3-hydroxybutyryl-CoA epimerase: CFH99_01080.
Step 28: Acetoacetyl-CoA <=> Acetyl-CoA. 2 Acetyl-CoA <=> CoA + Acetoacetyl-CoA (R00238, EC 2.3.1.16, 2.3.1.9). Catalysed by acetyl-CoA C-acetyltransferase: CFH99_01075, CFH99_04325, CFH99_08100, CFH99_10055, CFH99_11450, CFH99_13350, CFH99_13395, CFH99_13465; acetyl-CoA acyltransferase: CFH99_13395, CFH99_13465, CFH99_04680, CFH99_08940.

Citrate cycle (TCA cycle, Krebs cycle) (module M00009, complete in this genome)
Step 1: Acetyl-CoA + Oxaloacetate <=> Citrate. Citrate + CoA <=> Acetyl-CoA + H2O + Oxaloacetate (R00351, EC 2.3.3.1). Catalysed by citrate synthase: CFH99_03915, CFH99_19580.
Step 2: Citrate <=> Isocitrate. Citrate <=> cis-Aconitate + H2O (R01325, EC 4.2.1.3). Catalysed by aconitate hydratase A / 2-methylisocitrate dehydratase: acnA (CFH99_11360). Then: Isocitrate <=> cis-Aconitate + H2O (R01900, EC 4.2.1.3). Catalysed by aconitate hydratase A / 2-methylisocitrate dehydratase: acnA. Alternatively: Citrate <=> Isocitrate (R01324, EC 4.2.1.3). Catalysed by aconitate hydratase A / 2-methylisocitrate dehydratase: acnA.
Step 3: Isocitrate <=> 2-Oxoglutarate. Isocitrate + NADP+ <=> Oxalosuccinate + NADPH + H+ (R01899, EC 1.1.1.42). Catalysed by isocitrate dehydrogenase: CFH99_19025. Then: Oxalosuccinate <=> 2-Oxoglutarate + CO2 (R00268, EC 1.1.1.42). Catalysed by isocitrate dehydrogenase: CFH99_19025. Alternatively: Isocitrate + NADP+ <=> 2-Oxoglutarate + CO2 + NADPH + H+ (R00267, EC 1.1.1.42). Catalysed by isocitrate dehydrogenase: CFH99_19025.
Step 4: 2-Oxoglutarate + Enzyme N6-(lipoyl)lysine => [Dihydrolipoyllysine-residue succinyltransferase] S-succinyldihydrolipoyllysine. 2-Oxoglutarate + Thiamin diphosphate <=> 3-Carboxy-1-hydroxypropyl-ThPP + CO2 (R00621, EC 1.2.4.2). Catalysed by multifunctional 2-oxoglutarate metabolism enzyme: CFH99_09750. Then: 3-Carboxy-1-hydroxypropyl-ThPP + Enzyme N6-(lipoyl)lysine <=> [Dihydrolipoyllysine-residue succinyltransferase] S-succinyldihydrolipoyllysine + Thiamin diphosphate (R03316, EC 1.2.4.2). Catalysed by multifunctional 2-oxoglutarate metabolism enzyme: CFH99_09750. Alternatively: 2-Oxoglutarate + Enzyme N6-(lipoyl)lysine <=> [Dihydrolipoyllysine-residue succinyltransferase] S-succinyldihydrolipoyllysine + CO2 (R01700, EC 1.2.4.2). Catalysed by multifunctional 2-oxoglutarate metabolism enzyme: CFH99_09750.
Step 5: [Dihydrolipoyllysine-residue succinyltransferase] S-succinyldihydrolipoyllysine => Succinyl-CoA + Enzyme N6-(dihydrolipoyl)lysine. Succinyl-CoA + Enzyme N6-(dihydrolipoyl)lysine <=> CoA + [Dihydrolipoyllysine-residue succinyltransferase] S-succinyldihydrolipoyllysine (R02570, EC 2.3.1.61). Catalysed by multifunctional 2-oxoglutarate metabolism enzyme: CFH99_09750.
Step 6: Enzyme N6-(dihydrolipoyl)lysine <=> Enzyme N6-(lipoyl)lysine. Enzyme N6-(dihydrolipoyl)lysine + NAD+ <=> Enzyme N6-(lipoyl)lysine + NADH + H+ (R07618, EC 1.8.1.4). Catalysed by dihydrolipoyl dehydrogenase: lpdA (CFH99_18675).
  Alternative to steps 4-5: 2-Oxoglutarate <=> Succinyl-CoA. 2 Reduced ferredoxin + Succinyl-CoA + CO2 + 2 H+ <=> 2 Oxidized ferredoxin + 2-Oxoglutarate + CoA (R01197, EC 1.2.7.11, 1.2.7.3). Catalysed by 2-oxoglutarate/2-oxoacid ferredoxin oxidoreductase subunit alpha: CFH99_03480; 2-oxoglutarate/2-oxoacid ferredoxin oxidoreductase subunit beta: CFH99_03475.
Step 7: Succinyl-CoA <=> Succinate. ATP + Succinate + CoA <=> ADP + Orthophosphate + Succinyl-CoA (R00405, EC 6.2.1.5). Catalysed by succinyl-CoA synthetase alpha subunit: CFH99_19090; succinyl-CoA synthetase beta subunit: CFH99_19095.
Step 8: Succinate <=> Fumarate. Quinone + Succinate <=> Hydroquinone + Fumarate (R02164, EC 1.3.5.1). Catalysed by succinate dehydrogenase flavoprotein subunit: sdhA (CFH99_18940); succinate dehydrogenase iron-sulfur subunit: CFH99_18945; succinate dehydrogenase cytochrome b subunit: CFH99_18935.
Step 9: Fumarate <=> (S)-Malate. (S)-Malate <=> Fumarate + H2O (R01082, EC 4.2.1.2). Catalysed by fumarate hydratase, class I: CFH99_19880; fumarate hydratase, class II: aspA (CFH99_19905).
Step 10: (S)-Malate <=> Oxaloacetate. (S)-Malate + NAD+ <=> Oxaloacetate + NADH + H+ (R00342, EC 1.1.1.37). Catalysed by malate dehydrogenase: CFH99_19040.

Tetrahydrofolate biosynthesis, GTP => THF (module M00126, complete in this genome)
Step 1: GTP <=> Formamidopyrimidine nucleoside triphosphate. GTP + H2O <=> Formamidopyrimidine nucleoside triphosphate (R00428, EC 3.5.4.16). Catalysed by GTP cyclohydrolase IA: folE (CFH99_02895).
Step 2: Formamidopyrimidine nucleoside triphosphate <=> 2,5-Diaminopyrimidine nucleoside triphosphate. Formamidopyrimidine nucleoside triphosphate + H2O <=> 2,5-Diaminopyrimidine nucleoside triphosphate + Formate (R05046, EC 3.5.4.16). Catalysed by GTP cyclohydrolase IA: folE.
Step 3: 2,5-Diaminopyrimidine nucleoside triphosphate <=> 2,5-Diamino-6-(5'-triphosphoryl-3',4'-trihydroxy-2'-oxopentyl)-amino-4-oxopyrimidine (R05048, EC 3.5.4.16). Catalysed by GTP cyclohydrolase IA: folE.
Step 4: 2,5-Diamino-6-(5'-triphosphoryl-3',4'-trihydroxy-2'-oxopentyl)-amino-4-oxopyrimidine <=> 7,8-Dihydroneopterin 3'-triphosphate. 7,8-Dihydroneopterin 3'-triphosphate + H2O <=> 2,5-Diamino-6-(5'-triphosphoryl-3',4'-trihydroxy-2'-oxopentyl)-amino-4-oxopyrimidine (R04639, EC 3.5.4.16). Catalysed by GTP cyclohydrolase IA: folE.
Step 5: 7,8-Dihydroneopterin 3'-triphosphate <=> Dihydroneopterin phosphate. Reaction R04638. No gene is listed for this step.
Step 6: Dihydroneopterin phosphate <=> 7,8-Dihydroneopterin. Reaction R04621. No gene is listed for this step.
  Alternative to steps 5-6: 7,8-Dihydroneopterin 3'-triphosphate <=> 7,8-Dihydroneopterin. 7,8-Dihydroneopterin 3'-triphosphate + 3 H2O <=> 7,8-Dihydroneopterin + 3 Orthophosphate (R04620, EC 3.1.3.1). Catalysed by alkaline phosphatase D: CFH99_05670, CFH99_16485.
Step 7: 7,8-Dihydroneopterin <=> 6-(Hydroxymethyl)-7,8-dihydropterin. 7,8-Dihydroneopterin <=> Glycolaldehyde + 6-(Hydroxymethyl)-7,8-dihydropterin (R03504, EC 4.1.2.25). Catalysed by 7,8-dihydroneopterin aldolase/epimerase/oxygenase: folB (CFH99_02905).
Step 8: 6-(Hydroxymethyl)-7,8-dihydropterin <=> 6-Hydroxymethyl-7,8-dihydropterin diphosphate. ATP + 6-(Hydroxymethyl)-7,8-dihydropterin <=> AMP + 6-Hydroxymethyl-7,8-dihydropterin diphosphate (R03503, EC 2.7.6.3). Catalysed by 2-amino-4-hydroxy-6-hydroxymethyldihydropteridine diphosphokinase: folK (CFH99_02910).
Step 9: From the product of step 7: 6-(Hydroxymethyl)-7,8-dihydropterin <=> Dihydropteroate. 6-(Hydroxymethyl)-7,8-dihydropterin + 4-Aminobenzoate <=> Dihydropteroate + H2O (R03066, EC 2.5.1.15). Catalysed by dihydropteroate synthase: folP (CFH99_02900).
Step 10: From the product of step 8: 6-Hydroxymethyl-7,8-dihydropterin diphosphate <=> Dihydropteroate. 6-Hydroxymethyl-7,8-dihydropterin diphosphate + 4-Aminobenzoate <=> Diphosphate + Dihydropteroate (R03067, EC 2.5.1.15). Catalysed by dihydropteroate synthase: folP.
Step 11: Dihydropteroate <=> Dihydrofolate. ATP + Dihydropteroate + L-Glutamate <=> ADP + Orthophosphate + Dihydrofolate (R02237, EC 6.3.2.12, 6.3.2.17). Catalysed by dihydrofolate synthase / folylpolyglutamate synthase: CFH99_08195.
Step 12: Dihydrofolate <=> Tetrahydrofolate. Tetrahydrofolate + NAD+ <=> Dihydrofolate + NADH + H+ (R00936, EC 1.5.1.3). Catalysed by dihydrofolate reductase: CFH99_14505. Alternatively: Tetrahydrofolate + NADP+ <=> Dihydrofolate + NADPH + H+ (R00939, EC 1.5.1.3). Catalysed by dihydrofolate reductase: CFH99_14505.

Pentose phosphate pathway (Pentose phosphate cycle) (module M00004, complete in this genome)
Step 1: beta-D-Glucose 6-phosphate <=> D-Glucono-1,5-lactone 6-phosphate. beta-D-Glucose 6-phosphate + NADP+ <=> D-Glucono-1,5-lactone 6-phosphate + NADPH + H+ (R02736, EC 1.1.1.363, 1.1.1.49). Catalysed by glucose-6-phosphate 1-dehydrogenase: zwf (CFH99_17430), zwf (CFH99_19390), zwf (CFH99_22220). Alternatively: beta-D-Glucose 6-phosphate + NAD+ <=> D-Glucono-1,5-lactone 6-phosphate + NADH + H+ (R10907, EC 1.1.1.363). Catalysed by glucose-6-phosphate 1-dehydrogenase: zwf.
Step 2: D-Glucono-1,5-lactone 6-phosphate <=> 6-Phospho-D-gluconate. D-Glucono-1,5-lactone 6-phosphate + H2O <=> 6-Phospho-D-gluconate (R02035, EC 3.1.1.31). Catalysed by 6-phosphogluconolactonase: pgl (CFH99_13125).
Step 3: 6-Phospho-D-gluconate <=> D-Ribulose 5-phosphate. 6-Phospho-D-gluconate + NADP+ <=> D-Ribulose 5-phosphate + CO2 + NADPH + H+ (R01528, EC 1.1.1.44). Catalysed by 6-phosphogluconate dehydrogenase: gnd (CFH99_00015). Alternatively: 6-Phospho-D-gluconate + NAD+ <=> D-Ribulose 5-phosphate + CO2 + NADH + H+ (R10221, EC 1.1.1.343). Catalysed by 6-phosphogluconate dehydrogenase: gnd.
Step 4: D-Ribulose 5-phosphate <=> D-Xylulose 5-phosphate (R01529, EC 5.1.3.1). Catalysed by ribulose-phosphate 3-epimerase: rpe (CFH99_13615).
Step 5: From the product of step 3: D-Ribulose 5-phosphate <=> D-Ribose 5-phosphate. D-Ribose 5-phosphate <=> D-Ribulose 5-phosphate (R01056, EC 5.3.1.6). Catalysed by ribose 5-phosphate isomerase B: CFH99_18650.
Step 6: D-Ribose 5-phosphate + D-Xylulose 5-phosphate <=> Sedoheptulose 7-phosphate + D-Glyceraldehyde 3-phosphate. Sedoheptulose 7-phosphate + D-Glyceraldehyde 3-phosphate <=> D-Ribose 5-phosphate + D-Xylulose 5-phosphate (R01641, EC 2.2.1.1). Catalysed by transketolase: CFH99_13110.
Step 7: Sedoheptulose 7-phosphate + D-Glyceraldehyde 3-phosphate <=> D-Erythrose 4-phosphate + D-Fructose 6-phosphate (R08575, EC 2.2.1.2). Catalysed by transaldolase: tal (CFH99_13115).
Step 8: D-Erythrose 4-phosphate + D-Xylulose 5-phosphate <=> D-Fructose 6-phosphate + D-Glyceraldehyde 3-phosphate. D-Fructose 6-phosphate + D-Glyceraldehyde 3-phosphate <=> D-Erythrose 4-phosphate + D-Xylulose 5-phosphate (R01067, EC 2.2.1.1). Catalysed by transketolase: CFH99_13110.
Step 9: D-Fructose 6-phosphate <=> alpha-D-Glucose 6-phosphate. alpha-D-Glucose 6-phosphate <=> D-Fructose 6-phosphate (R13199, EC 5.3.1.9). Catalysed by glucose-6-phosphate isomerase: CFH99_13120.
Step 10: alpha-D-Glucose 6-phosphate <=> beta-D-Glucose 6-phosphate (R02739, EC 5.3.1.9). Catalysed by glucose-6-phosphate isomerase: CFH99_13120.

Valine/isoleucine biosynthesis, pyruvate => valine / 2-oxobutanoate => isoleucine (module M00019, complete in this genome)
Step 1: Pyruvate <=> (S)-2-Acetolactate. (S)-2-Acetolactate + CO2 <=> 2 Pyruvate (R00226, EC 2.2.1.6). Catalysed by acetolactate synthase I/II/III large subunit: CFH99_17715; acetolactate synthase I/III small subunit: CFH99_17710.
Step 2: (S)-2-Acetolactate <=> 3-Hydroxy-3-methyl-2-oxobutanoic acid (R05071, EC 1.1.1.86). Catalysed by ketol-acid reductoisomerase: CFH99_17705.
Step 3: 3-Hydroxy-3-methyl-2-oxobutanoic acid => (R)-2,3-Dihydroxy-3-methylbutanoate. (R)-2,3-Dihydroxy-3-methylbutanoate + NADP+ <=> 3-Hydroxy-3-methyl-2-oxobutanoic acid + NADPH + H+ (R04440, EC 1.1.1.86). Catalysed by ketol-acid reductoisomerase: CFH99_17705.
  Alternative to steps 2-3: (S)-2-Acetolactate => (R)-2,3-Dihydroxy-3-methylbutanoate. (R)-2,3-Dihydroxy-3-methylbutanoate + NADP+ <=> (S)-2-Acetolactate + NADPH + H+ (R04439, EC 1.1.1.86). Catalysed by ketol-acid reductoisomerase: CFH99_17705.
Step 4: (R)-2,3-Dihydroxy-3-methylbutanoate <=> 3-Methyl-2-oxobutanoic acid. (R)-2,3-Dihydroxy-3-methylbutanoate <=> 3-Methyl-2-oxobutanoic acid + H2O (R04441, EC 4.2.1.9). Catalysed by dihydroxy-acid dehydratase: ilvD (CFH99_17755), CFH99_17760.
Step 5: 3-Methyl-2-oxobutanoic acid <=> L-Valine. L-Valine + 2-Oxoglutarate <=> 3-Methyl-2-oxobutanoic acid + L-Glutamate (R01214, EC 2.6.1.42). Catalysed by branched-chain amino acid aminotransferase: CFH99_14105, CFH99_17540.
Step 6: New starting compound: 2-Oxobutanoate <=> (S)-2-Aceto-2-hydroxybutanoate. Pyruvate + 2-Oxobutanoate <=> (S)-2-Aceto-2-hydroxybutanoate + CO2 (R08648, EC 2.2.1.6). Catalysed by acetolactate synthase I/II/III large subunit: CFH99_17715; acetolactate synthase I/III small subunit: CFH99_17710.
Step 7: (S)-2-Aceto-2-hydroxybutanoate <=> (R)-3-Hydroxy-3-methyl-2-oxopentanoate (R05069, EC 1.1.1.86). Catalysed by ketol-acid reductoisomerase: CFH99_17705.
Step 8: (R)-3-Hydroxy-3-methyl-2-oxopentanoate => (R)-2,3-Dihydroxy-3-methylpentanoate. (R)-2,3-Dihydroxy-3-methylpentanoate + NADP+ <=> (R)-3-Hydroxy-3-methyl-2-oxopentanoate + NADPH + H+ (R05068, EC 1.1.1.86). Catalysed by ketol-acid reductoisomerase: CFH99_17705.
Step 9: (R)-2,3-Dihydroxy-3-methylpentanoate <=> (S)-3-Methyl-2-oxopentanoic acid. (R)-2,3-Dihydroxy-3-methylpentanoate <=> (S)-3-Methyl-2-oxopentanoic acid + H2O (R05070, EC 4.2.1.9). Catalysed by dihydroxy-acid dehydratase: ilvD, CFH99_17760.
Step 10: (S)-3-Methyl-2-oxopentanoic acid <=> L-Isoleucine. L-Isoleucine + 2-Oxoglutarate <=> (S)-3-Methyl-2-oxopentanoic acid + L-Glutamate (R02199, EC 2.6.1.42). Catalysed by branched-chain amino acid aminotransferase: CFH99_14105, CFH99_17540.

De novo purine biosynthesis, PRPP + glutamine => IMP (module M00048, complete in this genome)
Step 1: 5-Phospho-alpha-D-ribose 1-diphosphate + L-Glutamine <=> 5-Phosphoribosylamine. 5-Phosphoribosylamine + Diphosphate + L-Glutamate <=> L-Glutamine + 5-Phospho-alpha-D-ribose 1-diphosphate + H2O (R01072, EC 2.4.2.14). Catalysed by amidophosphoribosyltransferase: CFH99_20965.
Step 2: 5-Phosphoribosylamine <=> 5'-Phosphoribosylglycinamide. ATP + 5-Phosphoribosylamine + Glycine <=> ADP + Orthophosphate + 5'-Phosphoribosylglycinamide (R04144, EC 6.3.4.13). Catalysed by phosphoribosylamine---glycine ligase: CFH99_21150.
Step 3: 5'-Phosphoribosylglycinamide <=> 5'-Phosphoribosyl-N-formylglycinamide. 10-Formyltetrahydrofolate + 5'-Phosphoribosylglycinamide <=> Tetrahydrofolate + 5'-Phosphoribosyl-N-formylglycinamide (R04325, EC 2.1.2.2). Catalysed by phosphoribosylglycinamide formyltransferase 1: CFH99_19060.
Step 4: 5'-Phosphoribosyl-N-formylglycinamide <=> 2-(Formamido)-N1-(5'-phosphoribosyl)acetamidine. ATP + 5'-Phosphoribosyl-N-formylglycinamide + L-Glutamine + H2O <=> ADP + Orthophosphate + 2-(Formamido)-N1-(5'-phosphoribosyl)acetamidine + L-Glutamate (R04463, EC 6.3.5.3). Catalysed by phosphoribosylformylglycinamidine synthase subunit PurS: CFH99_21035; phosphoribosylformylglycinamidine synthase subunit PurQ / glutaminase: CFH99_21030; phosphoribosylformylglycinamidine synthase subunit PurL: CFH99_21010.
Step 5: 2-(Formamido)-N1-(5'-phosphoribosyl)acetamidine <=> Aminoimidazole ribotide. ATP + 2-(Formamido)-N1-(5'-phosphoribosyl)acetamidine <=> ADP + Orthophosphate + Aminoimidazole ribotide (R04208, EC 6.3.3.1). Catalysed by phosphoribosylformylglycinamidine cyclo-ligase: CFH99_20960.
Step 6: Aminoimidazole ribotide <=> 5-Carboxyamino-1-(5-phospho-D-ribosyl)imidazole. ATP + Aminoimidazole ribotide + HCO3- <=> ADP + Orthophosphate + 5-Carboxyamino-1-(5-phospho-D-ribosyl)imidazole (R07404, EC 6.3.4.18). Catalysed by 5-(carboxyamino)imidazole ribonucleotide synthase: CFH99_18405.
Step 7: 5-Carboxyamino-1-(5-phospho-D-ribosyl)imidazole <=> 1-(5-Phospho-D-ribosyl)-5-amino-4-imidazolecarboxylate (R07405, EC 5.4.99.18). Catalysed by 5-(carboxyamino)imidazole ribonucleotide mutase: purE (CFH99_18400).
Step 8: 1-(5-Phospho-D-ribosyl)-5-amino-4-imidazolecarboxylate <=> 1-(5'-Phosphoribosyl)-5-amino-4-(N-succinocarboxamide)-imidazole. ATP + 1-(5-Phospho-D-ribosyl)-5-amino-4-imidazolecarboxylate + L-Aspartate <=> ADP + Orthophosphate + 1-(5'-Phosphoribosyl)-5-amino-4-(N-succinocarboxamide)-imidazole (R04591, EC 6.3.2.6). Catalysed by phosphoribosylaminoimidazole-succinocarboxamide synthase: CFH99_21065.
Step 9: 1-(5'-Phosphoribosyl)-5-amino-4-(N-succinocarboxamide)-imidazole <=> 1-(5'-Phosphoribosyl)-5-amino-4-imidazolecarboxamide. 1-(5'-Phosphoribosyl)-5-amino-4-(N-succinocarboxamide)-imidazole <=> Fumarate + 1-(5'-Phosphoribosyl)-5-amino-4-imidazolecarboxamide (R04559, EC 4.3.2.2). Catalysed by adenylosuccinate lyase: CFH99_21115.
Step 10: 1-(5'-Phosphoribosyl)-5-amino-4-imidazolecarboxamide <=> 1-(5'-Phosphoribosyl)-5-formamido-4-imidazolecarboxamide. 10-Formyltetrahydrofolate + 1-(5'-Phosphoribosyl)-5-amino-4-imidazolecarboxamide <=> Tetrahydrofolate + 1-(5'-Phosphoribosyl)-5-formamido-4-imidazolecarboxamide (R04560, EC 2.1.2.3). Catalysed by phosphoribosylaminoimidazolecarboxamide formyltransferase / IMP cyclohydrolase: CFH99_19055.
Step 11: 1-(5'-Phosphoribosyl)-5-formamido-4-imidazolecarboxamide <=> IMP. IMP + H2O <=> 1-(5'-Phosphoribosyl)-5-formamido-4-imidazolecarboxamide (R01127, EC 3.5.4.10). Catalysed by phosphoribosylaminoimidazolecarboxamide formyltransferase / IMP cyclohydrolase: CFH99_19055.

Histidine biosynthesis, PRPP => histidine (module M00026, complete in this genome)
Step 1: 5-Phospho-alpha-D-ribose 1-diphosphate <=> 1-(5-Phospho-D-ribosyl)-ATP. 1-(5-Phospho-D-ribosyl)-ATP + Diphosphate <=> ATP + 5-Phospho-alpha-D-ribose 1-diphosphate (R01071, EC 2.4.2.17). Catalysed by ATP phosphoribosyltransferase: CFH99_11730.
Step 2: 1-(5-Phospho-D-ribosyl)-ATP <=> Phosphoribosyl-AMP. 1-(5-Phospho-D-ribosyl)-ATP + H2O <=> Phosphoribosyl-AMP + Diphosphate (R04035, EC 3.6.1.31). Catalysed by phosphoribosyl-ATP pyrophosphohydrolase: CFH99_11725.
Step 3: Phosphoribosyl-AMP <=> 5-(5-Phospho-D-ribosylaminoformimino)-1-(5-phosphoribosyl)-imidazole-4-carboxamide. Phosphoribosyl-AMP + H2O <=> 5-(5-Phospho-D-ribosylaminoformimino)-1-(5-phosphoribosyl)-imidazole-4-carboxamide (R04037, EC 3.5.4.19). Catalysed by phosphoribosyl-AMP cyclohydrolase: CFH99_10865.
Step 4: 5-(5-Phospho-D-ribosylaminoformimino)-1-(5-phosphoribosyl)-imidazole-4-carboxamide <=> N-(5'-Phospho-D-1'-ribulosylformimino)-5-amino-1-(5''-phospho-D-ribosyl)-4-imidazolecarboxamide (R04640, EC 5.3.1.16). Catalysed by phosphoribosyl isomerase A: CFH99_10845.
Step 5: N-(5'-Phospho-D-1'-ribulosylformimino)-5-amino-1-(5''-phospho-D-ribosyl)-4-imidazolecarboxamide <=> D-erythro-1-(Imidazol-4-yl)glycerol 3-phosphate. N-(5'-Phospho-D-1'-ribulosylformimino)-5-amino-1-(5''-phospho-D-ribosyl)-4-imidazolecarboxamide + L-Glutamine <=> D-erythro-1-(Imidazol-4-yl)glycerol 3-phosphate + 1-(5'-Phosphoribosyl)-5-amino-4-imidazolecarboxamide + L-Glutamate (R04558, EC 4.3.2.10). Catalysed by imidazole glycerol-phosphate synthase subunit HisF: CFH99_10850; imidazole glycerol-phosphate synthase subunit HisH: hisH (CFH99_10840).
Step 6: D-erythro-1-(Imidazol-4-yl)glycerol 3-phosphate <=> 3-(Imidazol-4-yl)-2-oxopropyl phosphate. D-erythro-1-(Imidazol-4-yl)glycerol 3-phosphate <=> 3-(Imidazol-4-yl)-2-oxopropyl phosphate + H2O (R03457, EC 4.2.1.19). Catalysed by imidazoleglycerol-phosphate dehydratase: CFH99_10835.
Step 7: 3-(Imidazol-4-yl)-2-oxopropyl phosphate <=> L-Histidinol phosphate. L-Histidinol phosphate + 2-Oxoglutarate <=> 3-(Imidazol-4-yl)-2-oxopropyl phosphate + L-Glutamate (R03243, EC 2.6.1.9). Catalysed by histidinol-phosphate aminotransferase: CFH99_10830.
Step 8: L-Histidinol phosphate <=> L-Histidinol. L-Histidinol phosphate + H2O <=> L-Histidinol + Orthophosphate (R03013, EC 3.1.3.15). Catalysed by histidinol-phosphatase: CFH99_09515.
Step 9: L-Histidinol <=> L-Histidinal. L-Histidinol + NAD+ <=> L-Histidinal + NADH + H+ (R03012, EC 1.1.1.23). Catalysed by histidinol dehydrogenase: hisD (CFH99_10825).
Step 10: L-Histidinal <=> L-Histidine. L-Histidinal + H2O + NAD+ <=> L-Histidine + NADH + H+ (R01163, EC 1.1.1.23). Catalysed by histidinol dehydrogenase: hisD.

Glycolysis (Embden-Meyerhof pathway), glucose => pyruvate (module M00001, complete in this genome)
Step 1: alpha-D-Glucose <=> alpha-D-Glucose 6-phosphate. ATP + alpha-D-Glucose <=> ADP + alpha-D-Glucose 6-phosphate (R01786, EC 2.7.1.2). Catalysed by glucokinase: CFH99_06635, CFH99_10465, CFH99_10470.
Step 2: alpha-D-Glucose 6-phosphate <=> D-Fructose 6-phosphate. Reaction R13199 (CFH99_13120), as in step 9 of module M00004.
Step 3: D-Fructose 6-phosphate <=> D-Fructose 1,6-bisphosphate. ATP + D-Fructose 6-phosphate <=> ADP + D-Fructose 1,6-bisphosphate (R00756, EC 2.7.1.11). Catalysed by ATP-dependent phosphofructokinase / diphosphate-dependent phosphofructokinase: CFH99_10560.
Step 4: D-Fructose 1,6-bisphosphate <=> Glycerone phosphate + D-Glyceraldehyde 3-phosphate (R01068, EC 4.1.2.13). Catalysed by fructose-bisphosphate aldolase, class II: CFH99_21220.
Step 5: Glycerone phosphate <=> D-Glyceraldehyde 3-phosphate. D-Glyceraldehyde 3-phosphate <=> Glycerone phosphate (R01015, EC 5.3.1.1). Catalysed by triosephosphate isomerase (TIM): CFH99_13145.
Step 6: D-Glyceraldehyde 3-phosphate <=> 3-Phospho-D-glyceroyl phosphate. D-Glyceraldehyde 3-phosphate + Orthophosphate + NAD+ <=> 3-Phospho-D-glyceroyl phosphate + NADH + H+ (R01061, EC 1.2.1.12). Catalysed by glyceraldehyde 3-phosphate dehydrogenase (phosphorylating): gap (CFH99_02515), gap (CFH99_13155).
Step 7: 3-Phospho-D-glyceroyl phosphate <=> 3-Phospho-D-glycerate. ATP + 3-Phospho-D-glycerate <=> ADP + 3-Phospho-D-glyceroyl phosphate (R01512, EC 2.7.2.3). Catalysed by phosphoglycerate kinase: pgk (CFH99_13150).
Step 8: 3-Phospho-D-glycerate <=> 2-Phospho-D-glycerate. 2-Phospho-D-glycerate <=> 3-Phospho-D-glycerate (R01518, EC 5.4.2.11). Catalysed by 2,3-bisphosphoglycerate-dependent phosphoglycerate mutase: CFH99_20375.
Step 9: 2-Phospho-D-glycerate <=> Phosphoenolpyruvate. 2-Phospho-D-glycerate <=> Phosphoenolpyruvate + H2O (R00658, EC 4.2.1.11). Catalysed by enolase 1/2/3: CFH99_08425.
Step 10: Phosphoenolpyruvate <=> Pyruvate. ATP + Pyruvate <=> ADP + Phosphoenolpyruvate (R00200, EC 2.7.1.40). Catalysed by pyruvate kinase: pyk (CFH99_02395), pyk (CFH99_10970), pyk (CFH99_22120).

Lysine biosynthesis, succinyl-DAP pathway, aspartate => lysine (module M00016, complete in this genome)
Step 1: L-Aspartate <=> 4-Phospho-L-aspartate. ATP + L-Aspartate <=> ADP + 4-Phospho-L-aspartate (R00480, EC 2.7.2.4). Catalysed by aspartate kinase: CFH99_02655.
Step 2: 4-Phospho-L-aspartate <=> L-Aspartate 4-semialdehyde. L-Aspartate 4-semialdehyde + Orthophosphate + NADP+ <=> 4-Phospho-L-aspartate + NADPH + H+ (R02291, EC 1.2.1.11). Catalysed by aspartate-semialdehyde dehydrogenase: CFH99_02660.
Step 3: L-Aspartate 4-semialdehyde <=> (2S,4S)-4-Hydroxy-2,3,4,5-tetrahydrodipicolinate. L-Aspartate 4-semialdehyde + Pyruvate <=> (2S,4S)-4-Hydroxy-2,3,4,5-tetrahydrodipicolinate + H2O (R10147, EC 4.3.3.7). Catalysed by 4-hydroxy-tetrahydrodipicolinate synthase: dapA (CFH99_14495).
Step 4: (2S,4S)-4-Hydroxy-2,3,4,5-tetrahydrodipicolinate <=> 2,3,4,5-Tetrahydrodipicolinate. 2,3,4,5-Tetrahydrodipicolinate + NAD+ + H2O <=> (2S,4S)-4-Hydroxy-2,3,4,5-tetrahydrodipicolinate + NADH + H+ (R04198, EC 1.17.1.8). Catalysed by 4-hydroxy-tetrahydrodipicolinate reductase: CFH99_10230. Alternatively: 2,3,4,5-Tetrahydrodipicolinate + NADP+ + H2O <=> (2S,4S)-4-Hydroxy-2,3,4,5-tetrahydrodipicolinate + NADPH + H+ (R04199, EC 1.17.1.8). Catalysed by 4-hydroxy-tetrahydrodipicolinate reductase: CFH99_10230.
Step 5: 2,3,4,5-Tetrahydrodipicolinate <=> N-Succinyl-2-L-amino-6-oxoheptanedioate. Succinyl-CoA + 2,3,4,5-Tetrahydrodipicolinate + H2O <=> CoA + N-Succinyl-2-L-amino-6-oxoheptanedioate (R04365, EC 2.3.1.117). Catalysed by 2,3,4,5-tetrahydropyridine-2,6-dicarboxylate N-succinyltransferase: dapD (CFH99_08550).
Step 6: N-Succinyl-2-L-amino-6-oxoheptanedioate <=> N-Succinyl-LL-2,6-diaminoheptanedioate. N-Succinyl-LL-2,6-diaminoheptanedioate + 2-Oxoglutarate <=> N-Succinyl-2-L-amino-6-oxoheptanedioate + L-Glutamate (R04475, EC 2.6.1.17). Catalysed by acetylornithine/N-succinyldiaminopimelate aminotransferase: CFH99_11855; N-succinyldiaminopimelate aminotransferase: CFH99_21260.
